Isoprenoid Biosynthesis in Pseudomonas aeruginosa
Subsystem of all_models_refined (auz107/DS_Lab), a genome-scale metabolic model of Pseudomonas aeruginosa. It holds 3 reactions and 2 genes.

1. dimethylallyltranstransferase, EC 2.5.1.1
   Dimethylallyl diphosphate + Isopentenyl diphosphate -> Geranyl diphosphate + Diphosphate  (cytosol)
   Genes: ispA [PA4043]

2. geranyltranstransferase, EC 2.5.1.10
   Geranyl diphosphate + Isopentenyl diphosphate -> Farnesyl diphosphate + Diphosphate  (cytosol)
   Genes: ispA [PA4043]

3. Octaprenyl pyrophosphate synthase, EC 2.5.1.90
   Farnesyl diphosphate + 5 Isopentenyl diphosphate -> all-trans-Octaprenyl diphosphate + 5 Diphosphate  (cytosol)
   Genes: ispB [PA4569]